stearate biosynthesis III (fungi) in an organism or community that the file does not name
Subsystem of filtered-Reactions.tbl (DriesClose/Validation-PaRMMoSaHN), a genome-scale metabolic model of an organism or community that the file does not name. It holds 28 reactions and 4 genes.

1. Butyryl-[acyl-carrier protein]:malonyl-CoA C-acyltransferase(decarboxylating, oxoacyl- and enoyl-reducing) (rxn05322_c0), EC 1.3.1.9
   H+ + NADH + But-2-enoyl-[acyl-carrier protein] → NAD + Butyryl-ACP  (cytosol)
   Genes: NOEMGP_14425 or NOEMGP_14430

2. butyryl-[acyl-carrier protein]:malonyl-[acyl-carrier-protein] C-acyltransferase (decarboxylating) (rxn05346_c0), EC 2.3.1.179, 2.3.1.41
   H+ + Butyryl-ACP + Malonyl-acyl-carrierprotein- → CO2 + 3-Oxohexanoyl-[acp] + ACP  (cytosol)
   Genes: NOEMGP_14415 or NOEMGP_14430 or NOEMGP_14440

3. (3R)-3-Hydroxyhexanoyl-[acyl-carrier-protein]:NADP+ oxidoreductase (rxn05337_c0), EC 2.3.1.86
   NADP + D-3-Hydroxyhexanoyl-[acp] ⇌ H+ + NADPH + 3-Oxohexanoyl-[acp]  (cytosol)
   Genes: NOEMGP_14430

4. acetyl-CoA:[acyl-carrier-protein] S-acetyltransferase (rxn05349_c0), EC 2.3.1.180
   Acetyl-CoA + ACP ⇌ CoA + Acetyl-ACP  (cytosol)
   Genes: NOEMGP_14415 or NOEMGP_14430

5. Acyl-[acyl-carrier-protein]:malonyl-[acyl-carrier-protein] C-acyltransferase (decarboxylating) (rxn05347_c0), EC 2.3.1.179, 2.3.1.41
   H+ + Malonyl-acyl-carrierprotein- + Acetyl-ACP → CO2 + Acetoacetyl-ACP + ACP  (cytosol)
   Genes: NOEMGP_14415 or NOEMGP_14430 or NOEMGP_14440

6. (3R)-3-Hydroxybutanoyl-[acyl-carrier protein]:NADP+ oxidoreductase (rxn05339_c0), EC 2.3.1.86
   NADP + (R)-3-Hydroxybutanoyl-[acyl-carrier protein] ⇌ H+ + NADPH + Acetoacetyl-ACP  (cytosol)
   Genes: NOEMGP_14430

7. Malonyl-CoA:[acyl-carrier-protein] S-malonyltransferase (rxn05465_c0), EC 2.3.1.39
   Malonyl-CoA + ACP → CoA + Malonyl-acyl-carrierprotein-  (cytosol)
   Genes: NOEMGP_14430

8. Octanoyl-[acyl-carrier protein]:malonyl-[acyl-carrier-protein] C-acyltransferase (decarboxylating) (rxn05343_c0), EC 2.3.1.179, 2.3.1.41
   H+ + Octanoyl-ACP + Malonyl-acyl-carrierprotein- → CO2 + 3-oxodecanoyl-acp + ACP  (cytosol)
   Genes: NOEMGP_14415 or NOEMGP_14430 or NOEMGP_14440

9. (3R)-3-Hydroxydecanoyl-[acyl-carrier-protein]:NADP+ oxidoreductase (rxn05338_c0), EC 2.3.1.86
   H+ + NADPH + 3-oxodecanoyl-acp → NADP + (R)-3-Hydroxydecanoyl-[acyl-carrier protein]  (cytosol)
   Genes: NOEMGP_14430

10. (3R)-3-Hydroxybutanoyl-[acyl-carrier-protein] hydro-lyase (rxn05333_c0), EC 2.3.1.86
   (R)-3-Hydroxydecanoyl-[acyl-carrier protein] ⇌ H2O + (2E)-Decenoyl-[acp]  (cytosol)
   Genes: NOEMGP_14430

11. Decanoyl-[acyl-carrier protein]:malonyl-CoA C-acyltransferase(decarboxylating, oxoacyl- and enoyl-reducing) (rxn05327_c0), EC 1.3.1.9
   H+ + NADH + (2E)-Decenoyl-[acp] → NAD + Decanoyl-ACP  (cytosol)
   Genes: NOEMGP_14425 or NOEMGP_14430

12. Decanoyl-[acyl-carrier protein]:malonyl-[acyl-carrier-protein] C-acyltransferase (decarboxylating) (rxn05348_c0), EC 2.3.1.179, 2.3.1.41
   H+ + Decanoyl-ACP + Malonyl-acyl-carrierprotein- → CO2 + 3-oxododecanoyl-acp + ACP  (cytosol)
   Genes: NOEMGP_14415 or NOEMGP_14430 or NOEMGP_14440

13. (3R)-3-Hydroxydodecanoyl-[acyl-carrier-protein]:NADP+ oxidoreductase (rxn05340_c0), EC 2.3.1.86
   NADP + D-3-Hydroxydodecanoyl-[acp] ⇌ H+ + NADPH + 3-oxododecanoyl-acp  (cytosol)
   Genes: NOEMGP_14430

14. Tetradecanoyl-[acyl-carrier protein]:malonyl-[acyl-carrier-protein] C-acyltransferase (decarboxylating) (rxn05344_c0), EC 2.3.1.179, 2.3.1.41
   H+ + Myristoyl-ACP + Malonyl-acyl-carrierprotein- → CO2 + 3-oxohexadecanoyl-acp + ACP  (cytosol)
   Genes: NOEMGP_14415 or NOEMGP_14430 or NOEMGP_14440

15. (3R)-3-Hydroxypalmitoyl-[acyl-carrier-protein]:NADP+ oxidoreductase (rxn05336_c0), EC 2.3.1.86
   NADP + R-3-hydroxypalmitoyl-acyl-carrierprotein- ⇌ H+ + NADPH + 3-oxohexadecanoyl-acp  (cytosol)
   Genes: NOEMGP_14430

16. dodecanoyl-[acyl-carrier-protein]:malonyl-[acyl-carrier-protein] C-acyltransferase (decarboxylating) (rxn05345_c0), EC 2.3.1.179, 2.3.1.41
   H+ + Dodecanoyl-ACP + Malonyl-acyl-carrierprotein- → CO2 + 3-oxotetradecanoyl-acp + ACP  (cytosol)
   Genes: NOEMGP_14415 or NOEMGP_14430 or NOEMGP_14440

17. (3R)-3-Hydroxytetradecanoyl-[acyl-carrier-protein]:NADP+ oxidoreductase (rxn05342_c0), EC 2.3.1.86
   NADP + HMA ⇌ H+ + NADPH + 3-oxotetradecanoyl-acp  (cytosol)
   Genes: NOEMGP_14430

18. hexanoyl-[acyl-carrier protein]:malonyl-[acyl-carrier-protein] C-acyltransferase (decarboxylating) (rxn05350_c0), EC 2.3.1.179, 2.3.1.41
   H+ + Hexanoyl-ACP + Malonyl-acyl-carrierprotein- → CO2 + 3-oxooctanoyl-acp + ACP  (cytosol)
   Genes: NOEMGP_14415 or NOEMGP_14430 or NOEMGP_14440

19. (3R)-3-Hydroxyoctanoyl-[acyl-carrier-protein]:NADP+ oxidoreductase (rxn05341_c0), EC 2.3.1.86
   NADP + (R)-3-Hydroxyoctanoyl-[acyl-carrier protein] ⇌ H+ + NADPH + 3-oxooctanoyl-acp  (cytosol)
   Genes: NOEMGP_14430

20. Dodecanoyl-[acyl-carrier protein]:malonyl-CoA C-acyltransferase(decarboxylating, oxoacyl- and enoyl-reducing) (rxn05324_c0), EC 1.3.1.9
   H+ + NADH + (2E)-Dodecenoyl-[acp] → NAD + Dodecanoyl-ACP  (cytosol)
   Genes: NOEMGP_14425 or NOEMGP_14430

21. (3R)-3-Hydroxybutanoyl-[acyl-carrier-protein] hydro-lyase (rxn05330_c0), EC 2.3.1.86
   D-3-Hydroxyhexanoyl-[acp] ⇌ H2O + (2E)-Hexenoyl-[acp]  (cytosol)
   Genes: NOEMGP_14430

22. Hexanoyl-[acyl-carrier protein]:malonyl-CoA C-acyltransferase(decarboxylating, oxoacyl- and enoyl-reducing) (rxn05326_c0), EC 1.3.1.9
   H+ + NADH + (2E)-Hexenoyl-[acp] → NAD + Hexanoyl-ACP  (cytosol)
   Genes: NOEMGP_14425 or NOEMGP_14430

23. (3R)-3-Hydroxypalmitoyl-[acyl-carrier-protein] hydro-lyase (rxn05332_c0), EC 2.3.1.86
   R-3-hydroxypalmitoyl-acyl-carrierprotein- ⇌ H2O + (2E)-Hexadecenoyl-[acp]  (cytosol)
   Genes: NOEMGP_14430

24. Hexadecanoyl-[acyl-carrier protein]:malonyl-CoA C-acyltransferase(decarboxylating, oxoacyl- and enoyl-reducing) (rxn05328_c0), EC 1.3.1.9
   H+ + NADH + (2E)-Hexadecenoyl-[acp] → NAD + hexadecanoyl-acp  (cytosol)
   Genes: NOEMGP_14425 or NOEMGP_14430

25. (3R)-3-Hydroxybutanoyl-[acyl-carrier-protein] hydro-lyase (rxn05334_c0), EC 2.3.1.86
   (R)-3-Hydroxyoctanoyl-[acyl-carrier protein] → H2O + (2E)-Octenoyl-[acp]  (cytosol)
   Genes: NOEMGP_14430

26. Octanoyl-[acyl-carrier protein]:malonyl-CoA C-acyltransferase(decarboxylating, oxoacyl- and enoyl-reducing) (rxn05325_c0), EC 1.3.1.9
   H+ + NADH + (2E)-Octenoyl-[acp] → NAD + Octanoyl-ACP  (cytosol)
   Genes: NOEMGP_14425 or NOEMGP_14430

27. (3R)-3-Hydroxypalmitoyl-[acyl-carrier-protein] hydro-lyase (rxn05335_c0), EC 2.3.1.86
   HMA ⇌ H2O + (2E)-Tetradecenoyl-[acp]  (cytosol)
   Genes: NOEMGP_14430

28. Tetradecanoyl-[acyl-carrier protein]:malonyl-CoA C-acyltransferase(decarboxylating, oxoacyl- and enoyl-reducing) (rxn05323_c0), EC 1.3.1.9
   H+ + NADH + (2E)-Tetradecenoyl-[acp] → NAD + Myristoyl-ACP  (cytosol)
   Genes: NOEMGP_14425 or NOEMGP_14430